One subsystem of SRR9220050.asm1 (Gibbons-Lab/2021_microbiome_course_data), a genome-scale metabolic model of an organism or community that the file does not name: 73 reactions and 3 genes.
The model file names no subsystems; reactions are grouped by the subsystem or pathway that their identifiers have in BiGG, VMH, KEGG or MetaCyc, so a group may be only a fragment of its pathway.

reaction | equation | compartment | EC | gene rule | PMID
3 Hydroxyacyl ACPCoA Transacylase | (R)-3-Hydroxyoctanoyl-[acyl-carrier protein] + CoA <-> Acyl carrier protein + (R)-Hydroxyoctanoyl-CoA | cytosol | - | - | -
R hydroxy acyl CoA thioesterase  C80 | (R)-Hydroxyoctanoyl-CoA + H2O -> 3 hydroxyoctanoic acid + CoA + H+ | cytosol | - | k141_262_9 | -
R 3 Hydroxyacid Acyl CoA Synthetase  C80 | 3 hydroxyoctanoic acid + ATP + CoA -> (R)-Hydroxyoctanoyl-CoA + AMP + Diphosphate | cytosol | - | k141_121_113 | -
3R  3 Hydroxyacyl CoANADP oxidoreductase | 3-Oxooctanoyl-CoA + H+ + NADPH <-> (R)-Hydroxyoctanoyl-CoA + NADP+ | cytosol | 1.1.1.36 | k141_234_52 | -
R 3 Hydroxyacid Acyl CoA Synthetase  C40 | ATP + (R)-3-Hydroxybutanoate + CoA -> (R)-3-Hydroxybutyryl-CoA + AMP + Diphosphate | cytosol | - | k141_121_113 | -
3 Hydroxy 4 Acetylthiobutanoyl CoA Hydrolase | 3 Hydroxy 4 acetylthiobutanyl CoA + H2O -> 3 Hydroxy 4 acetylthiobutanoic acid + CoA + H+ | cytosol | - | k141_262_9 | -
3R  3 Hydroxyacyl CoANADP oxidoreductase | 3-Oxodecanoyl-CoA + H+ + NADPH <-> (R)-Hydroxydecanoyl-CoA + NADP+ | cytosol | 1.1.1.36 | k141_234_52 | -
R hydroxy acyl CoA thioesterase  C100 | (R)-Hydroxydecanoyl-CoA + H2O -> 3 hydroxydecanoic acid + CoA + H+ | cytosol | - | k141_262_9 | -
R 3 Hydroxyacid Acyl CoA Synthetase  C100 | 3 hydroxydecanoic acid + ATP + CoA -> (R)-Hydroxydecanoyl-CoA + AMP + Diphosphate | cytosol | - | k141_121_113 | -
3R  3 Hydroxyacyl CoANADP oxidoreductase | 3 oxo 4Z decenoyl CoA + H+ + NADPH <-> 3 Hydroxy 4Z decenoyl CoA + NADP+ | cytosol | - | k141_234_52 | -
3 hydroxyacyl Coa dehydratase   R  3 hydroxy  4Z  decenyl CoA | 3 Hydroxy 4Z decenoyl CoA <-> 2 trans 4 cis decadienoyl CoA + H2O | cytosol | - | - | -
R hydroxy phenyl acyl CoA thioesterase  C101 | 3 Hydroxy 4Z decenoyl CoA + H2O -> 3 Hydroxy 4Z decenic acid + CoA + H+ | cytosol | - | k141_262_9 | -
R 3 Hydroxyacid Acyl CoA Synthetase  C101 | 3 Hydroxy 4Z decenic acid + ATP + CoA -> 3 Hydroxy 4Z decenoyl CoA + AMP + Diphosphate | cytosol | - | k141_121_113 | -
R  Hydroxyacyl CoANADP oxidoreductase | 3-Oxododecanoyl-CoA + H+ + NADPH <-> (R)-3-Hydroxydodecanoyl-CoA + NADP+ | cytosol | - | k141_234_52 | -
R hydroxy acyl CoA thioesterase  C120 | (R)-3-Hydroxydodecanoyl-CoA + H2O -> 3 Hydroxydodecanoic acid + CoA + H+ | cytosol | - | k141_262_9 | -
R 3 Hydroxyacid Acyl CoA Synthetase  C120 | 3 Hydroxydodecanoic acid + ATP + CoA -> (R)-3-Hydroxydodecanoyl-CoA + AMP + Diphosphate | cytosol | - | k141_121_113 | -
R  Hydroxyacyl CoANADP oxidoreductase | 3 oxo 5Z dodedecenyl CoA + H+ + NADPH <-> (R)-Hydroxydodecanoyl-5-en-CoA + NADP+ | cytosol | - | k141_234_52 | -
R hydroxy acyl CoA thioesterase  C121 | (R)-Hydroxydodecanoyl-5-en-CoA + H2O -> 3 Hydroxydodecanoic 5 en acid + CoA + H+ | cytosol | - | k141_262_9 | -
R 3 Hydroxyacid Acyl CoA Synthetase  C121 | 3 Hydroxydodecanoic 5 en acid + ATP + CoA -> (R)-Hydroxydodecanoyl-5-en-CoA + AMP + Diphosphate | cytosol | - | k141_121_113 | -
R  Hydroxyacyl CoANADP oxidoreductase | 3 oxo 6Z dodedecenyl CoA + H+ + NADPH <-> 3 hydroxy 6Z dodedecenyl CoA + NADP+ | cytosol | - | k141_234_52 | -
R hydroxy acyl CoA thioesterase  C121d6 | 3 hydroxy 6Z dodedecenyl CoA + H2O -> 3 Hydroxydodecanoic 6 en acid + CoA + H+ | cytosol | - | k141_262_9 | -
R 3 Hydroxyacid Acyl CoA Synthetase  C121d6 | 3 Hydroxydodecanoic 6 en acid + ATP + CoA -> 3 hydroxy 6Z dodedecenyl CoA + AMP + Diphosphate | cytosol | - | k141_121_113 | -
3R  3 Hydroxyacyl CoANADP oxidoreductase | 3-Oxotetradecanoyl-CoA + H+ + NADPH <-> (R)-3-hydroxytetradecanoyl-coa + NADP+ | cytosol | 1.1.1.36 | k141_234_52 | -
R hydroxy acyl CoA thioesterase  C140 | (R)-3-hydroxytetradecanoyl-coa + H2O -> 3 Hydroxytetradecanoic acid + CoA + H+ | cytosol | - | k141_262_9 | -
R 3 Hydroxyacid Acyl CoA Synthetase  C140 | 3 Hydroxytetradecanoic acid + ATP + CoA -> (R)-3-hydroxytetradecanoyl-coa + AMP + Diphosphate | cytosol | - | k141_121_113 | -
R  Hydroxyacyl CoANADP oxidoreductase | 3 oxo 5Z tetradecenyl CoA + H+ + NADPH <-> 3 hydroxy 5Z tetradecenyl CoA + NADP+ | cytosol | - | k141_234_52 | -
R hydroxy acyl CoA thioesterase  C141 | 3 hydroxy 5Z tetradecenyl CoA + H2O -> 3 hydroxy 5Z tetradecenic acid + CoA + H+ | cytosol | - | k141_262_9 | -
R 3 Hydroxyacid Acyl CoA Synthetase  C141 | 3 hydroxy 5Z tetradecenic acid + ATP + CoA -> 3 hydroxy 5Z tetradecenyl CoA + AMP + Diphosphate | cytosol | - | k141_121_113 | -
R  Hydroxyacyl CoANADP oxidoreductase | 3 oxo 7Z tetradecenyl CoA + H+ + NADPH <-> (R)-3-hydroxy-cis-myristol-7-eoyl-CoA + NADP+ | cytosol | - | k141_234_52 | -
R hydroxy acyl CoA thioesterase  C141 | (R)-3-hydroxy-cis-myristol-7-eoyl-CoA + H2O -> 3 hydroxy cis myristol 7 en + CoA + H+ | cytosol | - | k141_262_9 | -
R 3 Hydroxyacid Acyl CoA Synthetase  C141 | 3 hydroxy cis myristol 7 en + ATP + CoA -> (R)-3-hydroxy-cis-myristol-7-eoyl-CoA + AMP + Diphosphate | cytosol | - | k141_121_113 | -
R  Hydroxyacyl CoANADP oxidoreductase | 3 oxo 5Z 8Z tetradec dienyl CoA + H+ + NADPH <-> 3 hydroxy 5Z 8Z tetradecedienyl CoA + NADP+ | cytosol | - | k141_234_52 | -
R hydroxy acyl CoA thioesterase  C142 | 3 hydroxy 5Z 8Z tetradecedienyl CoA + H2O -> 3 hydroxy 5Z 8Z tetradecedienic acid + CoA + H+ | cytosol | - | k141_262_9 | -
R 3 Hydroxyacid Acyl CoA Synthetase  C142 | 3 hydroxy 5Z 8Z tetradecedienic acid + ATP + CoA -> 3 hydroxy 5Z 8Z tetradecedienyl CoA + AMP + Diphosphate | cytosol | - | k141_121_113 | -
3R  3 Hydroxyacyl CoANADP oxidoreductase | 3-Oxohexanoyl-CoA + H+ + NADPH <-> (R)-Hydroxyhexanoyl-CoA + NADP+ | cytosol | 1.1.1.36 | k141_234_52 | -
R hydroxy acyl CoA thioesterase  C60 | (R)-Hydroxyhexanoyl-CoA + H2O -> 3 hydroxyhexanoic acid + CoA + H+ | cytosol | - | k141_262_9 | -
R 3 Hydroxyacid Acyl CoA Synthetase  C60 | 3 hydroxyhexanoic acid + ATP + CoA -> (R)-Hydroxyhexanoyl-CoA + AMP + Diphosphate | cytosol | - | k141_121_113 | -
3R  3 Hydroxyacyl CoANADP oxidoreductase | 3 oxoheptanoyl CoA + H+ + NADPH <-> 3 Hydroxyheptanoyl CoA + NADP+ | cytosol | - | k141_234_52 | -
R hydroxy acyl CoA thioesterase  C70 | 3 Hydroxyheptanoyl CoA + H2O -> 3 hydroxyheptanoic acid + CoA + H+ | cytosol | - | k141_262_9 | -
R 3 Hydroxyacid Acyl CoA Synthetase  C70 | 3 hydroxyheptanoic acid + ATP + CoA -> 3 Hydroxyheptanoyl CoA + AMP + Diphosphate | cytosol | - | k141_121_113 | -
3R  3 Hydroxyacyl CoANADP oxidoreductase | 3 Oxononanoyl CoA + H+ + NADPH <-> 3 Hydroxynonanoyl CoA + NADP+ | cytosol | - | k141_234_52 | -
R hydroxy acyl CoA thioesterase  C90 | 3 Hydroxynonanoyl CoA + H2O -> 3 hydroxynonanoic acid + CoA + H+ | cytosol | - | k141_262_9 | -
R 3 Hydroxyacid Acyl CoA Synthetase  C90 | 3 hydroxynonanoic acid + ATP + CoA -> 3 Hydroxynonanoyl CoA + AMP + Diphosphate | cytosol | - | k141_121_113 | -
R  Hydroxyacyl CoANADP oxidoreductase | 3 Oxophenyldecanoyl CoA + H+ + NADPH <-> 3 Hydroxyphenyldecanoyl CoA + NADP+ | cytosol | - | k141_234_52 | -
R hydroxy phenyl acyl CoA thioesterase  Phenyl C100 | 3 Hydroxyphenyldecanoyl CoA + H2O -> 3 Hydroxy 10 phenyldecanoic acid + CoA + H+ | cytosol | - | k141_262_9 | -
R 3 Hydroxyacid Acyl CoA Synthetase  Phenyl C100 | 3 Hydroxy 10 phenyldecanoic acid + ATP + CoA -> 3 Hydroxyphenyldecanoyl CoA + AMP + Diphosphate | cytosol | - | k141_121_113 | -
R  Hydroxyacyl CoANADP oxidoreductase | 3 Oxophenylbutanoyl CoA + H+ + NADPH <-> 3 Hydroxyphenylbutanoyl CoA + NADP+ | cytosol | - | k141_234_52 | -
R hydroxy phenyl acyl CoA thioesterase  Phenyl C40 | 3 Hydroxyphenylbutanoyl CoA + H2O -> 3 Hydroxyphenylbutanoic acid + CoA + H+ | cytosol | - | k141_262_9 | -
R 3 Hydroxyacid Acyl CoA Synthetase  Phenyl C40 | 3 Hydroxyphenylbutanoic acid + ATP + CoA -> 3 Hydroxyphenylbutanoyl CoA + AMP + Diphosphate | cytosol | - | k141_121_113 | -
R  Hydroxyacyl CoANADP oxidoreductase | 3 Oxophenylpentanoyl CoA + H+ + NADPH <-> 3 Hydroxyphenylpentanoyl CoA + NADP+ | cytosol | - | k141_234_52 | -
R hydroxy phenyl acyl CoA thioesterase  Phenyl C50 | 3 Hydroxyphenylpentanoyl CoA + H2O -> 3 Hydroxy 5 phenylpentanoic acic + CoA + H+ | cytosol | - | k141_262_9 | -
R 3 Hydroxyacid Acyl CoA Synthetase  Phenyl C50 | 3 Hydroxy 5 phenylpentanoic acic + ATP + CoA -> 3 Hydroxyphenylpentanoyl CoA + AMP + Diphosphate | cytosol | - | k141_121_113 | -
R  Hydroxyacyl CoANADP oxidoreductase | 3 Oxophenylhexanoyl CoA + H+ + NADPH <-> 3 Hydroxyphenylhexanoyl CoA + NADP+ | cytosol | - | k141_234_52 | -
R hydroxy phenyl acyl CoA thioesterase  Phenyl C60 | 3 Hydroxyphenylhexanoyl CoA + H2O -> 3 Hydroxy 6 phenylhexanoic acid + CoA + H+ | cytosol | - | k141_262_9 | -
R 3 Hydroxyacid Acyl CoA Synthetase  Phenyl C60 | 3 Hydroxy 6 phenylhexanoic acid + ATP + CoA -> 3 Hydroxyphenylhexanoyl CoA + AMP + Diphosphate | cytosol | - | k141_121_113 | -
R  Hydroxyacyl CoANADP oxidoreductase | 3 Oxophenylheptanoyl CoA + H+ + NADPH <-> 3 Hydroxyphenylheptanoyl CoA + NADP+ | cytosol | - | k141_234_52 | -
R hydroxy phenyl acyl CoA thioesterase  Phenyl C70 | 3 Hydroxyphenylheptanoyl CoA + H2O -> 3 Hydroxy 7 phenylheptanoic acid + CoA + H+ | cytosol | - | k141_262_9 | -
R 3 Hydroxyacid Acyl CoA Synthetase  Phenyl C70 | 3 Hydroxy 7 phenylheptanoic acid + ATP + CoA -> 3 Hydroxyphenylheptanoyl CoA + AMP + Diphosphate | cytosol | - | k141_121_113 | -
R  Hydroxyacyl CoANADP oxidoreductase | 3 Oxophenyloctanoyl CoA + H+ + NADPH <-> 3 Hydroxyphenyloctanoyl CoA + NADP+ | cytosol | - | k141_234_52 | -
R hydroxy phenyl acyl CoA thioesterase  Phenyl C80 | 3 Hydroxyphenyloctanoyl CoA + H2O -> 3 Hydroxy 8 phenyloctanoic acid + CoA + H+ | cytosol | - | k141_262_9 | -
R 3 Hydroxyacid Acyl CoA Synthetase  Phenyl C80 | 3 Hydroxy 8 phenyloctanoic acid + ATP + CoA -> 3 Hydroxyphenyloctanoyl CoA + AMP + Diphosphate | cytosol | - | k141_121_113 | -
R  Hydroxyacyl CoANADP oxidoreductase | 3 Oxophenylnonanoyl CoA + H+ + NADPH <-> 3 Hydroxyphenylnonanoyl CoA + NADP+ | cytosol | - | k141_234_52 | -
R hydroxy phenyl acyl CoA thioesterase  Phenyl C90 | 3 Hydroxyphenylnonanoyl CoA + H2O -> 3 Hydroxy 9 phenylnonanoic acid + CoA + H+ | cytosol | - | k141_262_9 | -
R 3 Hydroxyacid Acyl CoA Synthetase  Phenyl C90 | 3 Hydroxy 9 phenylnonanoic acid + ATP + CoA -> 3 Hydroxyphenylnonanoyl CoA + AMP + Diphosphate | cytosol | - | k141_121_113 | -
R  Hydroxyacyl CoANADP oxidoreductase | 3 Oxo 6 acetylthiohexanoyl CoA + H+ + NADPH <-> 3 Hydroxy 6 acetylthiohexanoyl CoA + NADP+ | cytosol | - | k141_234_52 | -
R hydroxy acetylthio acyl CoA thioesterase  Acetylthio C60 | 3 Hydroxy 6 acetylthiohexanoyl CoA + H2O -> 3 Hydroxy 6acetylthiohexanoic acid + CoA + H+ | cytosol | - | k141_262_9 | -
R 3 Hydroxyacid Acyl CoA Synthetase  Acetylthio C60 | 3 Hydroxy 6acetylthiohexanoic acid + ATP + CoA -> 3 Hydroxy 6 acetylthiohexanoyl CoA + AMP + Diphosphate | cytosol | - | k141_121_113 | -
R 3 Hydroxyacid Acyl CoA Synthetase  C160 | 3 Hydroxyhexadecanoic acid + ATP + CoA -> 3 Hydroxyhexadecanoyl CoA + AMP + Diphosphate | cytosol | - | k141_121_113 | -
R hydroxy acyl CoA thioesterase  C160 | 3 Hydroxyhexadecanoyl CoA + H2O -> 3 Hydroxyhexadecanoic acid + CoA + H+ | cytosol | - | k141_262_9 | -
R 3 Hydroxyacid Acyl CoA Synthetase  C50 | 3 Hydroxypentanoic acid + ATP + CoA -> 3 Hydroxpypentoyl CoA + AMP + Diphosphate | cytosol | - | k141_121_113 | -
R hydroxy acyl CoA thioesterase  C50 | 3 Hydroxpypentoyl CoA + H2O -> 3 Hydroxypentanoic acid + CoA + H+ | cytosol | - | k141_262_9 | -
R 3 Hydroxyacid Acyl CoA Synthetase  Acetylthio C40 | 3 Hydroxy 4 acetylthiobutanoic acid + ATP + CoA -> 3 Hydroxy 4 acetylthiobutanyl CoA + AMP + Diphosphate | cytosol | - | k141_121_113 | -
R hydroxy acetylthio acyl CoA thioesterase  Acetylthio C40 | 3 Hydroxy 4 acetylthiobutanyl CoA + H2O -> 3 Hydroxy 4 acetylthiobutanoic acid + CoA + H+ | cytosol | - | k141_262_9 | -

Subsystem: PHAs Metabolism